GCA_040096145.1 (dienerlab/2026_strain_course): long chain fatty acid ester synthesis (engineered)
Organism: an organism or community that the file does not name
37 reactions and 8 genes.

1. pyruvate:thiamin diphosphate acetaldehydetransferase (decarboxylating) (rxn00011_c0), EC 2.2.1.6
   H+ + Pyruvate + TPP -> CO2 + 2-Hydroxyethyl-ThPP  (cytosol)
   Genes: (JBBMFH010000008_1_94 or JBBMFH010000009_1_25 or JBBMFH010000011_1_72 or JBBMFH010000024_1_48 or JBBMFH010000042_1_15) and JBBMFH010000011_1_73
   KEGG R00014; MetaNetX MNXR102428

2. rxn00544 (rxn00544_c0), EC 4.1.1.1
   TPP + Acetaldehyde <-> 2-Hydroxyethyl-ThPP  (cytosol)
   Genes: JBBMFH010000025_1_7
   KEGG R00755; MetaNetX MNXR102421

3. pyruvate carboxy-lyase (acetaldehyde-forming) (rxn00168_c0), EC 4.1.1.1
   H+ + Pyruvate -> CO2 + Acetaldehyde  (cytosol)
   Genes: JBBMFH010000025_1_7
   KEGG R00224; MetaNetX MNXR103379

4. Butanoate:CoA ligase (AMP-forming) (rxn00873_c0), EC 6.2.1.2, 6.2.1.3
   ATP + CoA + Butyrate -> PPi + H+ + AMP + Butyryl-CoA  (cytosol)
   Genes: JBBMFH010000013_1_19
   KEGG R01176; MetaNetX MNXR106852

5. Palmitate:CoA ligase (AMP-forming) (rxn00947_c0), EC 6.2.1.2, 6.2.1.3
   ATP + CoA + Palmitate -> PPi + H+ + AMP + Palmitoyl-CoA  (cytosol)
   Genes: JBBMFH010000013_1_19
   KEGG R01280; MetaNetX MNXR99153

6. FACOAL140(ISO) (rxn05247_c0), EC 6.2.1.2, 6.2.1.3
   ATP + CoA + fa1 -> PPi + AMP + fa1coa  (cytosol)
   Genes: JBBMFH010000013_1_19

7. FACOAL150(anteiso) (rxn05248_c0), EC 6.2.1.2, 6.2.1.3
   ATP + CoA + fa4 -> PPi + AMP + fa4coa  (cytosol)
   Genes: JBBMFH010000013_1_19

8. FACOAL150(ISO) (rxn05249_c0), EC 6.2.1.2, 6.2.1.3
   ATP + CoA + fa3 -> PPi + AMP + fa3coa  (cytosol)
   Genes: JBBMFH010000013_1_19

9. FACOAL160(ISO) (rxn05250_c0), EC 6.2.1.2, 6.2.1.3
   ATP + CoA + fa6 -> PPi + AMP + fa6coa  (cytosol)
   Genes: JBBMFH010000013_1_19

10. FACOAL170(anteiso) (rxn05251_c0), EC 6.2.1.2, 6.2.1.3
   ATP + CoA + fa12 -> PPi + AMP + fa12coa  (cytosol)
   Genes: JBBMFH010000013_1_19

11. FACOAL170(ISO) (rxn05252_c0), EC 6.2.1.2, 6.2.1.3
   ATP + CoA + fa11 -> PPi + AMP + fa11coa  (cytosol)
   Genes: JBBMFH010000013_1_19

12. acyl-coenzyme A ligase (rxn05736_c0), EC 6.2.1.2, 6.2.1.3
   ATP + CoA + Myristic acid -> PPi + H+ + AMP + Myristoyl-CoA  (cytosol)
   Genes: JBBMFH010000013_1_19

13. fatty-acid-CoA ligase (decanoate transport via vectoral Co-A coupling) (rxn08448_c0), EC 6.2.1.2, 6.2.1.3
   ATP [cytosol] + CoA [cytosol] + H+ [extracellular space] + Decanoate [extracellular space] -> PPi [cytosol] + 2 H+ [cytosol] + AMP [cytosol] + Decanoyl-CoA [cytosol]
   Genes: JBBMFH010000013_1_19

14. fatty-acid-CoA ligase (dodecanoate transport via vectoral Co-A coupling) (rxn08449_c0), EC 6.2.1.2, 6.2.1.3
   ATP [cytosol] + CoA [cytosol] + H+ [extracellular space] + ddca [extracellular space] -> PPi [cytosol] + 2 H+ [cytosol] + AMP [cytosol] + Lauroyl-CoA [cytosol]
   Genes: JBBMFH010000013_1_19

15. fatty-acid-CoA ligase (tetradecanoate transport via vectoral Co-A coupling) (rxn08450_c0), EC 6.2.1.2, 6.2.1.3
   ATP [cytosol] + CoA [cytosol] + H+ [extracellular space] + Myristic acid [extracellular space] -> PPi [cytosol] + 2 H+ [cytosol] + AMP [cytosol] + Myristoyl-CoA [cytosol]
   Genes: JBBMFH010000013_1_19

16. fatty-acid-CoA ligase (tetradecenoate transport via vectoral Co-A coupling) (rxn08451_c0), EC 6.2.1.2, 6.2.1.3
   ATP [cytosol] + CoA [cytosol] + H+ [extracellular space] + tetradecenoate [extracellular space] -> PPi [cytosol] + H+ [cytosol] + AMP [cytosol] + Tetradecenoyl-CoA [cytosol]
   Genes: JBBMFH010000013_1_19

17. fatty-acid-CoA ligase (hexadecanoate transport via vectoral Co-A coupling) (rxn08452_c0), EC 6.2.1.2, 6.2.1.3
   ATP [cytosol] + CoA [cytosol] + H+ [extracellular space] + Palmitate [extracellular space] -> PPi [cytosol] + 2 H+ [cytosol] + AMP [cytosol] + Palmitoyl-CoA [cytosol]
   Genes: JBBMFH010000013_1_19

18. fatty-acid-CoA ligase (hexadecenoate transport via vectoral Co-A coupling) (rxn08453_c0), EC 6.2.1.2, 6.2.1.3
   ATP [cytosol] + CoA [cytosol] + H+ [extracellular space] + hexadecenoate [extracellular space] -> PPi [cytosol] + H+ [cytosol] + AMP [cytosol] + Hexadecenoyl-CoA [cytosol]
   Genes: JBBMFH010000013_1_19

19. fatty-acid-CoA ligase (octadecanoate transport via vectoral Co-A coupling) (rxn08454_c0), EC 6.2.1.2, 6.2.1.3
   ATP [cytosol] + CoA [cytosol] + H+ [extracellular space] + ocdca [extracellular space] -> PPi [cytosol] + 2 H+ [cytosol] + AMP [cytosol] + strcoa [cytosol]
   Genes: JBBMFH010000013_1_19

20. fatty-acid-CoA ligase (octadecenoate transport via vectoral Co-A coupling) (rxn08455_c0), EC 6.2.1.2, 6.2.1.3
   ATP [cytosol] + CoA [cytosol] + H+ [extracellular space] + octadecenoate [extracellular space] -> PPi [cytosol] + H+ [cytosol] + AMP [cytosol] + Octadecenoyl-CoA [cytosol]
   Genes: JBBMFH010000013_1_19

21. fatty-acid-CoA ligase (hexanoate transport via vectoral Co-A coupling) (rxn08456_c0), EC 6.2.1.2, 6.2.1.3
   ATP [cytosol] + CoA [cytosol] + H+ [extracellular space] + Hexanoate [extracellular space] -> PPi [cytosol] + 2 H+ [cytosol] + AMP [cytosol] + Hexanoyl-CoA [cytosol]
   Genes: JBBMFH010000013_1_19

22. fatty-acid-CoA ligase (octanoate transport via vectoral Co-A coupling) (rxn08457_c0), EC 6.2.1.2, 6.2.1.3
   ATP [cytosol] + CoA [cytosol] + H+ [extracellular space] + octanoate [extracellular space] -> PPi [cytosol] + 2 H+ [cytosol] + AMP [cytosol] + Octanoyl-CoA [cytosol]
   Genes: JBBMFH010000013_1_19

23. octanoyl-CoA ligase (rxn09444_c0), EC 6.2.1.2, 6.2.1.3
   ATP + CoA + octanoate -> PPi + H+ + AMP + Octanoyl-CoA  (cytosol)
   Genes: JBBMFH010000013_1_19
   MetaNetX MNXR99205

24. fatty-acid--CoA ligase (octadecynoate) (rxn09447_c0), EC 6.2.1.2, 6.2.1.3
   ATP + CoA + octadecynoate -> PPi + AMP + Octadecynoyl-CoA  (cytosol)
   Genes: JBBMFH010000013_1_19

25. acyl-coenzyme A ligase (rxn09449_c0), EC 6.2.1.2, 6.2.1.3
   ATP + CoA + ocdca -> PPi + H+ + AMP + strcoa  (cytosol)
   Genes: JBBMFH010000013_1_19
   MetaNetX MNXR99164

26. acyl-coenzyme A ligase (rxn09452_c0), EC 6.2.1.2, 6.2.1.3
   ATP + CoA + ddca -> PPi + H+ + AMP + Lauroyl-CoA  (cytosol)
   Genes: JBBMFH010000013_1_19
   MetaNetX MNXR120051

27. fatty-acid--CoA ligase (decanoate), peroxisomal (rxn09453_c0), EC 6.2.1.2, 6.2.1.3
   ATP + CoA + Decanoate -> PPi + H+ + AMP + Decanoyl-CoA  (cytosol)
   Genes: JBBMFH010000013_1_19
   MetaNetX MNXR118203

28. fatty-acid--CoA ligase (Iso-C16:1) (rxn10019_c0), EC 6.2.1.2, 6.2.1.3
   ATP + CoA + Fatty acid (Iso-C16:1) <-> PPi + H+ + AMP + Iso-C16:1 CoA  (cytosol)
   Genes: JBBMFH010000013_1_19

29. fatty-acid--CoA ligase (anteiso-C17:1) (rxn10020_c0), EC 6.2.1.2, 6.2.1.3
   ATP + CoA + Fatty acid (Anteiso-C17:1) <-> PPi + H+ + AMP + Anteiso-C17:1 CoA  (cytosol)
   Genes: JBBMFH010000013_1_19

30. fatty-acid--CoA ligase (Iso-C17:1) (rxn10021_c0), EC 6.2.1.2, 6.2.1.3
   ATP + CoA + Fatty acid (Iso-C17:1) <-> PPi + H+ + AMP + Iso-C17:1 CoA  (cytosol)
   Genes: JBBMFH010000013_1_19

31. fatty-acid--CoA ligase (Iso-C14:0) (rxn10404_c0), EC 6.2.1.2, 6.2.1.3
   ATP + CoA + fa1 -> PPi + AMP + Iso-C14:0 CoA  (cytosol)
   Genes: JBBMFH010000013_1_19

32. fatty-acid--CoA ligase (anteiso-C15:0) (rxn10405_c0), EC 6.2.1.2, 6.2.1.3
   ATP + CoA + fa4 -> PPi + AMP + Anteiso-C15:0 CoA  (cytosol)
   Genes: JBBMFH010000013_1_19

33. fatty-acid--CoA ligase (Iso-C15:0) (rxn10406_c0), EC 6.2.1.2, 6.2.1.3
   ATP + CoA + fa3 -> PPi + AMP + Iso-C15:0 CoA  (cytosol)
   Genes: JBBMFH010000013_1_19

34. fatty-acid--CoA ligase (Iso-C16:0) (rxn10407_c0), EC 6.2.1.2, 6.2.1.3
   ATP + CoA + fa6 -> PPi + AMP + Iso-C16:0 CoA  (cytosol)
   Genes: JBBMFH010000013_1_19

35. fatty-acid--CoA ligase (Iso-C17:0) (rxn10409_c0), EC 6.2.1.2, 6.2.1.3
   ATP + CoA + fa11 -> PPi + AMP + Iso-C17:0 CoA  (cytosol)
   Genes: JBBMFH010000013_1_19

36. acyl coa transferase (c18:1(c9)) (rxn12282_c0), EC 6.2.1.2, 6.2.1.3
   ATP + CoA + Oleate -> PPi + H+ + AMP + cis-octadec-9-enoyl-coa  (cytosol)
   Genes: JBBMFH010000013_1_19
   MetaNetX MNXR122919

37. 4-Methyl-2-oxopentanoate decarboxylase (rxn13209_c0), EC 4.1.1.72
   H+ + 4MOP -> CO2 + 3-Methylbutanal  (cytosol)
   Genes: JBBMFH010000025_1_7
   MetaNetX MNXR95033

Genes: JBBMFH010000008_1_94, JBBMFH010000009_1_25, JBBMFH010000011_1_72, JBBMFH010000024_1_48, JBBMFH010000042_1_15, JBBMFH010000011_1_73, JBBMFH010000025_1_7, JBBMFH010000013_1_19